EMBL GEMs Corynebacterium mastitidis DSM 44356: Threonine and Lysine Metabolism
Organism: Corynebacterium mastitidis DSM 44356
12 reactions and 15 genes.
The model file names no subsystems; reactions are grouped by the subsystem or pathway that their identifiers have in BiGG, VMH, KEGG or MetaCyc, so a group may be only a fragment of its pathway.

1. Aspartate kinase (ASPK), EC 2.7.2.4
   L-Aspartate + ATP ⇌ 4-Phospho-L-aspartate + ADP  (cytosol)
   Genes: B140_RS0105100

2. Aspartate-semialdehyde dehydrogenase (ASAD), EC 1.2.1.11
   L-Aspartate 4-semialdehyde + NADP+ + Phosphate ⇌ 4-Phospho-L-aspartate + H+ + NADPH  (cytosol)
   Genes: B140_RS0105105

3. Homoserine dehydrogenase (NADPH) (HSDy), EC 1.1.1.3
   L-Homoserine + NADP+ ⇌ L-Aspartate 4-semialdehyde + H+ + NADPH  (cytosol)
   Genes: B140_RS0107225

4. Dihydrodipicolinate synthase (DHDPS)
   L-Aspartate 4-semialdehyde + Pyruvate → 2,3-Dihydrodipicolinate + H+ + 2 H2O  (cytosol)
   Genes: dapA

5. Dihydrodipicolinate reductase (NADPH) (DHDPRy), EC 1.3.1.26
   2,3-Dihydrodipicolinate + H+ + NADPH → NADP+ + 2,3,4,5-Tetrahydrodipicolinate  (cytosol)
   Genes: dapB

6. Tetrahydrodipicolinate succinylase (THDPS), EC 2.3.1.117
   H2O + Succinyl-CoA + 2,3,4,5-Tetrahydrodipicolinate → CoA + N-Succinyl-2-L-amino-6-oxoheptanedioate  (cytosol)
   Genes: dapD

7. Succinyldiaminopimelate transaminase (SDPTA), EC 2.6.1.17
   2-Oxoglutarate + N-Succinyl-LL-2,6-diaminoheptanedioate ⇌ L-Glutamate + N-Succinyl-2-L-amino-6-oxoheptanedioate  (cytosol)
   Genes: dapC or B140_RS0109710

8. Homoserine kinase (HSK), EC 2.7.1.39
   ATP + L-Homoserine → ADP + H+ + O-Phospho-L-homoserine  (cytosol)
   Genes: thrB

9. Threonine synthase (THRS), EC 4.2.3.1
   H2O + O-Phospho-L-homoserine → Phosphate + L-Threonine  (cytosol)
   Genes: thrC

10. Succinyl-diaminopimelate desuccinylase (SDPDS), EC 3.5.1.18
   H2O + N-Succinyl-LL-2,6-diaminoheptanedioate → LL-2,6-Diaminoheptanedioate + Succinate  (cytosol)
   Genes: WP_026165999.1 or dapE

11. Diaminopimelate epimerase (DAPE), EC 5.1.1.7
   LL-2,6-Diaminoheptanedioate ⇌ Meso-2,6-Diaminoheptanedioate  (cytosol)
   Genes: dapF

12. Diaminopimelate decarboxylase (DAPDC), EC 4.1.1.20
   Meso-2,6-Diaminoheptanedioate + H+ → CO2 + L-Lysine  (cytosol)
   Genes: B140_RS13215 or lysA

Genes: B140_RS0105105, B140_RS0105100, B140_RS13215, lysA, dapF, dapB, dapA, B140_RS0107225, thrB, WP_026165999.1, dapE, dapC, B140_RS0109710, dapD, thrC